Lactobacillus crispatus strain UMNLC5 (Tjmoutinho/Lactobacillus): D-Glutamine and D-glutamate metabolism
Organism: Lactobacillus crispatus
3 reactions and 3 genes.
The model file names no subsystems; reactions are grouped by the subsystem or pathway that their identifiers have in BiGG, VMH, KEGG or MetaCyc, so a group may be only a fragment of its pathway.

reaction | equation | compartment | EC | gene rule | PMID
glutamate racemase | L-Glutamate <-> D-Glutamate | cytosol | 5.1.1.3 | 47770__SBML_DOTISBML_DOT__peg_._1628 or 47770__SBML_DOTISBML_DOT__peg_._1321 | -
UDP-N-acetylmuramoyl-L-alanine:D-glutamate ligase(ADP-forming) | ATP + D-Glutamate + UDP-N-acetylmuramoyl-L-alanine -> ADP + Phosphate + H+ + UDP-N-acetylmuramoyl-L-alanyl-D-glutamate | cytosol | 6.3.2.9 | 47770__SBML_DOTISBML_DOT__peg_._1171 | -
UDP-N-acetylmuramate:L-alanine ligase (ADP-forming) | ATP + L-Alanine + UDP-MurNAc -> ADP + Phosphate + H+ + UDP-N-acetylmuramoyl-L-alanine | cytosol | 6.3.2.8 | - | -